A KEGG organism pathway
Organism: Shewanella sp. ANA-3 (Prokaryotes > Bacteria > other Gammaproteobacteria > Shewanella)
Derived from the reference map by orthology, which does not show that the pathway is active here.

## Reaction sequence 1
1) L-Aspartate => Iminoaspartate. L-Aspartate + Oxygen <=> Iminoaspartate + Hydrogen peroxide (R00481, EC 1.4.3.16). Catalysed by L-aspartate oxidase: Shewana3_3033.
2) Iminoaspartate => Quinolinate. Quinolinate + 2 H2O + Orthophosphate <=> Iminoaspartate + Glycerone phosphate (R04292, EC 2.5.1.72). Catalysed by quinolinate synthase: Shewana3_2128.
3) Quinolinate => Nicotinate D-ribonucleotide. Nicotinate D-ribonucleotide + Diphosphate + CO2 <=> Quinolinate + 5-Phospho-alpha-D-ribose 1-diphosphate (R03348, EC 2.4.2.19). Catalysed by nicotinate-nucleotide pyrophosphorylase (carboxylating): Shewana3_0422.
4) Nicotinate D-ribonucleotide <=> Deamino-NAD+. ATP + Nicotinate D-ribonucleotide <=> Diphosphate + Deamino-NAD+ (R03005, EC 2.7.7.18). Catalysed by nicotinate-nucleotide adenylyltransferase: Shewana3_0998.
5) Deamino-NAD+ => NAD+. ATP + Deamino-NAD+ + Ammonia <=> AMP + Diphosphate + NAD+ (R00189, EC 6.3.1.5). Catalysed by NAD+ synthase: Shewana3_2438.

## Further reactions
* Succinate semialdehyde => Succinate. Succinate semialdehyde + NAD+ + H2O <=> Succinate + NADH + H+ (R00713, EC 1.2.1.16). Catalysed by succinate-semialdehyde dehydrogenase / glutarate-semialdehyde dehydrogenase: Shewana3_3092.
* Succinate semialdehyde => Succinate. Succinate semialdehyde + NADP+ + H2O <=> Succinate + NADPH + H+ (R00714, EC 1.2.1.16, 1.2.1.79). Catalysed by succinate-semialdehyde dehydrogenase / glutarate-semialdehyde dehydrogenase: Shewana3_3092.
* Nicotinate D-ribonucleotide => Nicotinate D-ribonucleoside. Nicotinate D-ribonucleotide + H2O <=> Nicotinate D-ribonucleoside + Orthophosphate (R03346, EC 3.1.3.5). Catalysed by 5'-nucleotidase: Shewana3_1224; 5'-nucleotidase: Shewana3_2547; 5'/3'-nucleotidase: Shewana3_1121; 5'-nucleotidase / UDP-sugar diphosphatase: Shewana3_2454.
* Nicotinate D-ribonucleoside <=> Nicotinate. Nicotinate D-ribonucleoside + Orthophosphate <=> Nicotinate + alpha-D-Ribose 1-phosphate + H+ (R02295, EC 2.4.2.1). Catalysed by purine-nucleoside phosphorylase: Shewana3_2503, Shewana3_1044.
* Deamino-NAD+ => Nicotinate D-ribonucleotide. Deamino-NAD+ + H2O <=> AMP + Nicotinate D-ribonucleotide (R03004, EC 3.6.1.9). Catalysed by nucleoside triphosphate diphosphatase: Shewana3_1114.
* NAD+ => Nicotinamide D-ribonucleotide. NAD+ + H2O <=> AMP + Nicotinamide D-ribonucleotide (R00103, EC 3.6.1.9). Catalysed by nucleoside triphosphate diphosphatase: Shewana3_1114.
* Nicotinamide D-ribonucleotide <=> NAD+. ATP + Nicotinamide D-ribonucleotide <=> Diphosphate + NAD+ (R00137, EC 2.7.7.18). Catalysed by nicotinate-nucleotide adenylyltransferase: Shewana3_0998.
* NAD+ => NADP+. ATP + NAD+ <=> ADP + NADP+ (R00104, EC 2.7.1.23). Catalysed by NAD+ kinase: Shewana3_2903.
* NAD+ => Nicotinamide. NAD+ + Histone N6-acetyl-L-lysine + H2O <=> Nicotinamide + Histone-L-lysine + O-Acetyl-ADP-ribose + H+ (R10633, EC 2.3.1.286). Catalysed by NAD-dependent protein deacetylase/lipoamidase: Shewana3_1717.
* NAD+ => Nicotinamide. NAD+ + Protein N6-acetyl-L-lysine + H2O <=> Nicotinamide + Protein lysine + O-Acetyl-ADP-ribose + H+ (R10634, EC 2.3.1.286). Catalysed by NAD-dependent protein deacetylase/lipoamidase: Shewana3_1717.
* NAD+ <=> NADP+. NADPH + NAD+ + H+ <=> NADP+ + NADH + H+ (R13176, EC 7.1.1.1). Catalysed by proton-translocating NAD(P)+ transhydrogenase subunit alpha: Shewana3_0854; proton-translocating NAD(P)+ transhydrogenase subunit beta: Shewana3_0853.
* Nicotinamide D-ribonucleotide => Nicotinate D-ribonucleotide. Nicotinamide D-ribonucleotide + H2O <=> Nicotinate D-ribonucleotide + Ammonia (R02322, EC 3.5.1.42). Catalysed by nicotinamide-nucleotide amidase: Shewana3_3908.
* Nicotinamide D-ribonucleotide => Nicotinamide-beta-riboside. Nicotinamide D-ribonucleotide + H2O <=> Nicotinamide-beta-riboside + Orthophosphate (R02323, EC 3.1.3.5). Catalysed by 5'-nucleotidase: Shewana3_1224; 5'-nucleotidase: Shewana3_2547; 5'/3'-nucleotidase: Shewana3_1121; 5'-nucleotidase / UDP-sugar diphosphatase: Shewana3_2454.
* Nicotinamide-beta-riboside <=> Nicotinamide. Nicotinamide-beta-riboside + Orthophosphate <=> Nicotinamide + alpha-D-Ribose 1-phosphate (R02294, EC 2.4.2.1). Catalysed by purine-nucleoside phosphorylase: Shewana3_2503, Shewana3_1044.

Name of this pathway: Nicotinate and nicotinamide metabolism - Shewanella sp. ANA-3
KEGG pathway shn00760
Class: Metabolism > Metabolism of cofactors and vitamins

## Modules complete in this genome
* NAD biosynthesis, aspartate => quinolinate => NAD (M00115)
